De Novo Triacylglycerol Biosynthesis TG(14:1(9Z)/22:0/22:2(13Z,16Z)) (SMP0020750, PW021625)

Organism: Homo sapiens
Category: Metabolic

Summary
A triglyceride (TG, triacylglycerol, TAG, or triacylglyceride) is an ester derived from glycerol and three fatty acids. Triglycerides are the main constituents of body fat in humans and other animals, as well as vegetable fat. They are also present in the blood to enable the bidirectional transference of adipose fat and blood glucose from the liver, and are a major component of human skin oils. (Wikipedia) De novo biosynthesis of triglycerides is also known as the phosphatidic acid pathway, and it is mainly associated with the liver and adipose tissue. All membrane-localized enzymes are coloured dark green in the image. First, dihydroxyacetone phosphate (or glycerone phosphate) from glycolysis is used by the cytosolic enzyme glycerol-3-phosphate dehydrogenase [NAD(+)] to synthesize sn-glycerol 3-phosphate. Second, the mitochondrial outer membrane enzyme glycerol-3-phosphate acyltransferase esterifies an acyl-group to the sn-1 position of sn-glycerol 3-phosphate to form 1-acyl-sn-glycerol 3-phosphate (lysophosphatidic acid or LPA). The next three steps are localized to the endoplasmic reticulum membrane. The enzyme 1-acyl-sn-glycerol-3-phosphate acyltransferase converts LPA into phosphatidic acid (1,2-diacyl-sn-glycerol 3-phosphate) by esterifying an acyl-group to the sn-2 position of the glycerol backbone. Next, magnesium-dependent phosphatidate phosphatase catalyzes the conversion of phosphatidic acid into diacylglycerol. Last, the enzyme diacylglycerol O-acyltransferase synthesizes triacylglycerol from diacylglycerol and a fatty acyl-CoA.

Steps
1. NADH + Dihydroxyacetone phosphate + Hydrogen Ion => NAD + Glycerol 3-phosphate; catalysed by Glycerol-3-phosphate dehydrogenase [NAD(+)], cytoplasmic (GPD1)
2. Myristoleoyl-CoA + Glycerol 3-phosphate => Coenzyme A + LPA(14:1(9Z)/0:0); catalysed by Glycerol-3-phosphate acyltransferase 1, mitochondrial (GPAM)
3. Docosanoyl-CoA + LPA(14:1(9Z)/0:0) => Coenzyme A + PA(14:1(9Z)/22:0); catalysed by 1-acyl-sn-glycerol-3-phosphate acyltransferase alpha (AGPAT1)
4. Water + PA(14:1(9Z)/22:0) => Phosphate + DG(14:1(9Z)/22:0/0:0); catalysed by Phosphatidate phosphatase LPIN1 (LPIN1)
5. Docosadienoyl-CoA + DG(14:1(9Z)/22:0/0:0) => Coenzyme A + TG(14:1(9Z)/22:0/22:2(13Z,16Z)); catalysed by Diacylglycerol O-acyltransferase 1 (DGAT1)

Linked pathways
Glycolysis via Dihydroxyacetone phosphate

Proteins
Glycerol-3-phosphate acyltransferase 1, mitochondrial (GPAM, Q9HCL2); Glycerol-3-phosphate dehydrogenase [NAD(+)], cytoplasmic (GPD1, P21695); 1-acyl-sn-glycerol-3-phosphate acyltransferase alpha (AGPAT1, Q99943); Diacylglycerol O-acyltransferase 1 (DGAT1, O75907); Phosphatidate phosphatase LPIN1 (LPIN1, Q14693)

Metabolites
Coenzyme A; DG(14:1(9Z)/22:0/0:0); Dihydroxyacetone phosphate; Docosadienoyl-CoA; Docosanoyl-CoA; Glycerol 3-phosphate; Hydrogen Ion; LPA(14:1(9Z)/0:0); Myristoleoyl-CoA; NAD; NADH; PA(14:1(9Z)/22:0); Phosphate; TG(14:1(9Z)/22:0/22:2(13Z,16Z)); Water

References
PMID 18238778, PMID 21873652, PMID 16214399, PMID 8944226, PMID 24549054, PMID 7772607, PMID 14702039, PMID 17974005